phenylpropanoid biosynthesis in an organism or community that the file does not name
Subsystem of filtered-Reactions.tbl (DriesClose/Validation-PaRMMoSaHN), a genome-scale metabolic model of an organism or community that the file does not name. It holds 15 reactions and 3 genes.

reaction | equation | compartment | EC | gene rule | PMID
4-Hydroxycinnamyl aldehyde:NADP+ oxidoreductase (CoA-hydroxycinnamoylating) | H+ + NADPH + 4-Coumaroyl-CoA ⇌ NADP + CoA + p-Coumaraldehyde | cytosol | 1.2.1.44 | MAHDIM_08260 | -
4-Coumaryl alcohol:NADP+ oxidoreductase | H+ + NADPH + p-Coumaraldehyde ⇌ NADP + p-Coumaryl alcohol | cytosol | 1.1.1.195 | MAHDIM_10250 | -
Caffeic aldehyde:NADP+ oxidoreductase (CoA-caffeoylating) | NADP + CoA + Caffeyl aldehyde ⇌ H+ + NADPH + Caffeoyl-CoA | cytosol | 1.2.1.44 | MAHDIM_08260 | -
S-Adenosyl-L-methionine:caffeoyl-CoA 3-O-methyltransferase | S-Adenosyl-L-methionine + Caffeoyl-CoA ⇌ H+ + S-Adenosyl-homocysteine + Feruloyl-CoA | cytosol | 2.1.1.104 | MAHDIM_09730 | -
S-adenosyl-L-methionine:caffeoyl-CoA 3-O-methyltransferase | S-Adenosyl-L-methionine + 5-Hydroxyferuloyl-CoA ⇌ 2 H+ + S-Adenosyl-homocysteine + Sinapoyl-CoA | cytosol | 2.1.1.104 | MAHDIM_09730 | -
sinapoyl aldehyde:NADP+ oxidoreductase (CoA-sinapoylating) | H+ + NADPH + Sinapoyl-CoA ⇌ NADP + CoA + Sinapaldehyde | cytosol | 1.2.1.44 | MAHDIM_08260 | -
Sinapyl alcohol:NADP+ oxidoreductase | H+ + NADPH + Sinapaldehyde ⇌ NADP + Sinapyl alcohol | cytosol | 1.1.1.195 | MAHDIM_10250 | -
Coniferyl aldehyde:NADP+ oxidoreductase (CoA-feruloylating) | NADP + CoA + Ferulaldehyde ⇌ H+ + NADPH + Feruloyl-CoA | cytosol | 1.2.1.44 | MAHDIM_08260 | -
Ferulate:CoA ligase (AMP-forming) | ATP + CoA + Ferulate → PPi + H+ + AMP + Feruloyl-CoA | cytosol | 6.2.1.34 | - | -
cinnamaldehyde:NADP+ oxidoreductase (CoA-cinnamoylating) | NADP + CoA + Cinnamaldehyde ⇌ H+ + NADPH + Cinnamoyl-CoA | cytosol | 1.2.1.44 | MAHDIM_08260 | -
coniferyl alcohol:NADP+ oxidoreductase | NADP + Coniferol ⇌ H+ + NADPH + Ferulaldehyde | cytosol | 1.1.1.195 | MAHDIM_10250 | -
cinnamyl-alcohol:NADP+ oxidoreductase | H+ + NADPH + Cinnamaldehyde ⇌ NADP + Styrylcarbinol | cytosol | 1.1.1.195 | MAHDIM_10250 | -
cinnamaldehyde:NADP+ oxidoreductase (CoA-cinnamoylating) | NADPH + 5-Hydroxyferuloyl-CoA ⇌ NADP + CoA + 5-Hydroxyconiferaldehyde | cytosol | 1.2.1.44 | MAHDIM_08260 | -
cinnamyl-alcohol:NADP+ oxidoreductase | H+ + NADPH + 5-Hydroxyconiferaldehyde ⇌ NADP + 5-Hydroxyconiferyl alcohol | cytosol | 1.1.1.195 | MAHDIM_10250 | -
cinnamyl-alcohol:NADP+ oxidoreductase | H+ + NADPH + Caffeyl aldehyde ⇌ NADP + Caffeyl alcohol | cytosol | 1.1.1.195 | MAHDIM_10250 | -